Alternate Carbon Metabolism in Bacteroides cellulosilyticus
Subsystem of KBase model GCF_001318345.1, a genome-scale metabolic model of Bacteroides cellulosilyticus. It holds 4 reactions and 48 genes.
The model file names no subsystems; reactions are grouped by the subsystem or pathway that their identifiers have in BiGG, VMH, KEGG or MetaCyc, so a group may be only a fragment of its pathway.

1. Lactose galactohydrolase, EC 3.2.1.108, 3.2.1.23
   H2O + LACT <=> D-Glucose + Galactose  (cytosol)
   Genes: BcellWH2_RS23420 and BcellWH2_RS07860 and BcellWH2_RS17435 and BcellWH2_RS12980 and BcellWH2_RS17440 and BcellWH2_RS21745 and BcellWH2_RS06200 and BcellWH2_RS16165 and BcellWH2_RS21030 and BcellWH2_RS11390 and BcellWH2_RS07605 and BcellWH2_RS20510 and BcellWH2_RS04310 and BcellWH2_RS05570 and BcellWH2_RS13150 and BcellWH2_RS10185 and BcellWH2_RS23950 and BcellWH2_RS14325 and BcellWH2_RS17575 and BcellWH2_RS15260 and BcellWH2_RS05695 and BcellWH2_RS17565 and BcellWH2_RS23720 and BcellWH2_RS12260 and BcellWH2_RS07935 and BcellWH2_RS23465 and BcellWH2_RS11580 and BcellWH2_RS17610 and BcellWH2_RS20965 and BcellWH2_RS09955 and BcellWH2_RS23955 and BcellWH2_RS01845 and BcellWH2_RS12830 and BcellWH2_RS13005 and BcellWH2_RS09905 and BcellWH2_RS17230 and BcellWH2_RS14310 and BcellWH2_RS23960 and BcellWH2_RS11300 and BcellWH2_RS17430 and BcellWH2_RS04305 and BcellWH2_RS13700 and BcellWH2_RS15275 and BcellWH2_RS20545

2. Amylomaltase (maltohexaose), EC 2.4.1.25
   Maltose + Maltohexaose <=> D-Glucose + Maltoheptaose  (cytosol)
   Genes: BcellWH2_RS07770

3. Acetyl-CoA:maltose O-acetyltransferase, EC 2.3.1.79
   Acetyl-CoA + Maltose => CoA + Acetyl-maltose  (cytosol)
   Genes: BcellWH2_RS02585 and BcellWH2_RS09075 and BcellWH2_RS23180

4. UDP-N-acetyl-D-glucosamine pyrophosphohydrolase (periplasm), EC 3.6.1.45
   2 H+ + UMP + N-Acetyl-D-glucosamine1-phosphate => H2O + UDP-N-acetylglucosamine  (cytosol)